Primary bile acid biosynthesis in Latilactobacillus sakei
Subsystem of Lactobacillus sakei strain MFPB19 (Tjmoutinho/Lactobacillus), a genome-scale metabolic model of Latilactobacillus sakei. It holds 6 reactions and 2 genes.
The model file names no subsystems; reactions are grouped by the subsystem or pathway that their identifiers have in BiGG, VMH, KEGG or MetaCyc, so a group may be only a fragment of its pathway.

1. chenodeoxycholoyltaurine amidohydrolase, EC 3.5.1.24, 3.5.1.74
   H2O + Taurochenodeoxycholate ⇌ Taurine + Chenodiol  (cytosol)
   Genes: 1599__SBML_DOTHSBML_DOT__peg_._975

2. Taurocholate amidohydrolase, EC 3.5.1.24
   H2O + Taurocholate ⇌ Taurine + Cholate  (cytosol)
   Genes: 1599__SBML_DOTHSBML_DOT__peg_._975

3. Glycocholate amidohydrolase, EC 3.5.1.24
   H2O + Glycocholate ⇌ Glycine + Cholate  (cytosol)
   Genes: 1599__SBML_DOTHSBML_DOT__peg_._975

4. Glycochenodeoxycholate amidohydrolase, EC 3.5.1.24
   H2O + Glycochenodeoxycholate ⇌ Glycine + Chenodiol  (cytosol)
   Genes: 1599__SBML_DOTHSBML_DOT__peg_._975

5. 3alpha,7alpha,12alpha-trihydroxy-5beta-cholanoyl-CoA:propanoyl-CoA C-acyltransferase, EC 2.3.1.176
   Propionyl-CoA + Choloyl-CoA ⇌ CoA + 3alpha,7alpha,12alpha-Trihydroxy-5beta-24-oxocholestanoyl-CoA  (cytosol)
   Genes: 1599__SBML_DOTHSBML_DOT__peg_._61

6. Propanoyl-CoA:acetyl-CoA C-acyltransferase, EC 2.3.1.176
   Propionyl-CoA + Chenodeoxycholoyl-CoA ⇌ CoA + 3alpha,7alpha-Dihydroxy-5beta-24-oxocholestanoyl-CoA  (cytosol)
   Genes: 1599__SBML_DOTHSBML_DOT__peg_._61